One subsystem of Pseudogracilibacillus_sp_MAG_01_testmultiplegenomes (TheMEMOLab/SalmonMicrobialGenomeAtlas_SMGA), a genome-scale metabolic model of an organism or community that the file does not name: 10 reactions and 3 genes.

1. ATP:2-deoxy-5-hydroxymethylcytidine-5-diphosphate phosphotransferase
   2-Deoxy-5-hydroxymethylcytidine-5-diphosphate + ATP ⇌ 2-Deoxy-5-hydroxymethylcytidine-5-triphosphate + ADP  (cytosol)
   Genes: Pseudogracilibacillus_sp._MAG_01__testmultiplegenomes.RAST.CDS.399

2. 5-Nucleotidase (dUMP), EC 3.1.3.5, 3.1.3.89
   dUMP + H2O → Deoxyuridine + phosphate  (cytosol)
   Genes: Pseudogracilibacillus_sp._MAG_01__testmultiplegenomes.RAST.CDS.1634

3. 5-Nucleotidase (UMP), EC 3.1.3.5
   H2O + UMP → phosphate + Uridine  (cytosol)
   Genes: Pseudogracilibacillus_sp._MAG_01__testmultiplegenomes.RAST.CDS.1634

4. Pyrimidine-Nucleoside Phosphorylase (Uracil), EC 2.4.2.2, 2.4.2.3
   phosphate + Uridine ⇌ alpha-D-Ribose 1-phosphate + uracil  (cytosol)
   Genes: Pseudogracilibacillus_sp._MAG_01__testmultiplegenomes.RAST.CDS.152

5. pyrimidine nucleoside phosphorylase cytosine
   cytosine + alpha-D-Ribose 1-phosphate ⇌ Cytidine + phosphate  (cytosol)
   Genes: Pseudogracilibacillus_sp._MAG_01__testmultiplegenomes.RAST.CDS.152

6. 5-Nucleotidase (CMP), EC 3.1.3.5, 3.1.3.91
   CMP + H2O → Cytidine + phosphate  (cytosol)
   Genes: Pseudogracilibacillus_sp._MAG_01__testmultiplegenomes.RAST.CDS.1634

7. 5-Nucleotidase (dTMP), EC 3.1.3.35, 3.1.3.5, 3.1.3.89
   dTMP + H2O → phosphate + Thymidine  (cytosol)
   Genes: Pseudogracilibacillus_sp._MAG_01__testmultiplegenomes.RAST.CDS.1634

8. Thymidine Phosphorylase, EC 2.4.2.2, 2.4.2.4
   phosphate + Thymidine ⇌ 2-Deoxy-D-ribose 1-phosphate + Thymine  (cytosol)
   Genes: Pseudogracilibacillus_sp._MAG_01__testmultiplegenomes.RAST.CDS.152

9. 5-Nucleotidase (dCMP), EC 3.1.3.5, 3.1.3.89
   dCMP + H2O → Deoxycytidine + phosphate  (cytosol)
   Genes: Pseudogracilibacillus_sp._MAG_01__testmultiplegenomes.RAST.CDS.1634

10. ATP:Deoxycitidine 5-Phosphotransferase
   ATP + Deoxycytidine → ADP + dCMP + H+  (cytosol)

Genes: Pseudogracilibacillus_sp._MAG_01__testmultiplegenomes.RAST.CDS.399, Pseudogracilibacillus_sp._MAG_01__testmultiplegenomes.RAST.CDS.1634, Pseudogracilibacillus_sp._MAG_01__testmultiplegenomes.RAST.CDS.152

Subsystem: Pyrimidine catabolism